Pyruvate metabolism - Bacillus anthracis CDC 684
KEGG pathway bah00620
Organism: Bacillus anthracis CDC 684 (Prokaryotes > Bacteria > Bacilli > Bacillus)
Derived from the reference map by orthology, which does not show that the pathway is active here.
Class: Metabolism > Carbohydrate metabolism

[Pyruvate oxidation, pyruvate => acetyl-CoA (module M00307, complete in this genome)]
1) Pyruvate + Thiamin diphosphate => 2-(alpha-Hydroxyethyl)thiamine diphosphate. Pyruvate + Thiamin diphosphate <=> 2-(alpha-Hydroxyethyl)thiamine diphosphate + CO2 (R00014, EC 1.2.4.1). Catalysed by pyruvate dehydrogenase E1 component subunit alpha: pdhA (BAMEG_4225); pyruvate dehydrogenase E1 component subunit beta: pdhB (BAMEG_4224).
2) 2-(alpha-Hydroxyethyl)thiamine diphosphate + Enzyme N6-(lipoyl)lysine <=> [Dihydrolipoyllysine-residue acetyltransferase] S-acetyldihydrolipoyllysine + Thiamin diphosphate (R03270, EC 1.2.4.1). Catalysed by pyruvate dehydrogenase E1 component subunit alpha: pdhA; pyruvate dehydrogenase E1 component subunit beta: pdhB.
3) [Dihydrolipoyllysine-residue acetyltransferase] S-acetyldihydrolipoyllysine <=> Acetyl-CoA + Enzyme N6-(dihydrolipoyl)lysine. Acetyl-CoA + Enzyme N6-(dihydrolipoyl)lysine <=> CoA + [Dihydrolipoyllysine-residue acetyltransferase] S-acetyldihydrolipoyllysine (R02569, EC 2.3.1.12). Catalysed by pyruvate dehydrogenase E2 component (dihydrolipoyllysine-residue acetyltransferase): acoC (BAMEG_1822), pdhC (BAMEG_4223).
* Alternative to steps 1-3: Pyruvate => Acetyl-CoA. Pyruvate + CoA + NAD+ <=> Acetyl-CoA + CO2 + NADH + H+ (R00209, EC 1.2.1.104). Catalysed by pyruvate dehydrogenase E1 component subunit alpha: pdhA; pyruvate dehydrogenase E1 component subunit beta: pdhB; dihydrolipoyl dehydrogenase: acoL (BAMEG_1823), pdhD (BAMEG_4222), bfmbC (BAMEG_4422); pyruvate dehydrogenase E2 component (dihydrolipoyllysine-residue acetyltransferase): acoC, pdhC. Alternatively: 2 Reduced ferredoxin + Acetyl-CoA + CO2 + 2 H+ <=> 2 Oxidized ferredoxin + Pyruvate + CoA (R01196, EC 1.2.7.11). Catalysed by 2-oxoglutarate/2-oxoacid ferredoxin oxidoreductase subunit alpha: BAMEG_0721; 2-oxoglutarate/2-oxoacid ferredoxin oxidoreductase subunit beta: BAMEG_0722.
4) Enzyme N6-(dihydrolipoyl)lysine <=> Enzyme N6-(lipoyl)lysine. Enzyme N6-(dihydrolipoyl)lysine + NAD+ <=> Enzyme N6-(lipoyl)lysine + NADH + H+ (R07618, EC 1.8.1.4). Catalysed by dihydrolipoyl dehydrogenase: acoL, pdhD, bfmbC.

[Phosphate acetyltransferase-acetate kinase pathway, acetyl-CoA => acetate (module M00579, complete in this genome)]
1) Acetyl-CoA <=> Acetyl phosphate. Acetyl-CoA + Orthophosphate <=> CoA + Acetyl phosphate (R00230, EC 2.3.1.8). Catalysed by phosphate acetyltransferase: pta (BAMEG_5681).
2) Acetyl phosphate <=> Acetate. ATP + Acetate <=> ADP + Acetyl phosphate (R00315, EC 2.7.2.1). Catalysed by acetate kinase: ackA (BAMEG_4920).

[Further reactions]
* Oxaloacetate <=> (S)-Malate. (S)-Malate + NAD+ <=> Oxaloacetate + NADH + H+ (R00342, EC 1.1.1.37). Catalysed by malate dehydrogenase: mdh (BAMEG_4868).
* Phosphoenolpyruvate => Pyruvate. ATP + Pyruvate <=> ADP + Phosphoenolpyruvate (R00200, EC 2.7.1.40). Catalysed by pyruvate kinase: pyk (BAMEG_4874), pykA1 (BAMEG_1243).
* Acetyl-CoA + Formate <=> Pyruvate. Acetyl-CoA + Formate <=> CoA + Pyruvate (R00212, EC 2.3.1.54). Catalysed by formate C-acetyltransferase: pfl (BAMEG_4097).
* Acetate <=> Acetyl adenylate. ATP + Acetate <=> Diphosphate + Acetyl adenylate (R00316, EC 6.2.1.1). Catalysed by acetyl-CoA synthetase: BAMEG_4928, acsA (BAMEG_4947), BAMEG_2047.
* Acetyl adenylate <=> Acetyl-CoA. Acetyl adenylate + CoA <=> AMP + Acetyl-CoA (R00236, EC 6.2.1.1). Catalysed by acetyl-CoA synthetase: BAMEG_4928, acsA, BAMEG_2047.
* Acetyl-CoA => Acetoacetyl-CoA. 2 Acetyl-CoA <=> CoA + Acetoacetyl-CoA (R00238, EC 2.3.1.9). Catalysed by acetyl-CoA C-acetyltransferase: BAMEG_4280, BAMEG_0946, BAMEG_5633.
* Acetyl-CoA => (S)-Malate. (S)-Malate + CoA <=> Acetyl-CoA + H2O + Glyoxylate (R00472, EC 2.3.3.9). Catalysed by malate synthase: aceB (BAMEG_3449).
* (S)-Malate <=> Pyruvate. (S)-Malate + NAD+ <=> Pyruvate + CO2 + NADH + H+ (R00214, EC 1.1.1.38). Catalysed by malate dehydrogenase (oxaloacetate-decarboxylating): BAMEG_4007, BAMEG_4879, BAMEG_1466, malS (BAMEG_2791).
* Pyruvate => Oxaloacetate. ATP + Pyruvate + HCO3- <=> ADP + Orthophosphate + Oxaloacetate (R00344, EC 6.4.1.1). Catalysed by pyruvate carboxylase: pyc (BAMEG_4200).
* Acetate <=> Acetyl-CoA. Succinyl-CoA + Acetate <=> Acetyl-CoA + Succinate (R10343, EC 2.8.3.18). Catalysed by succinyl-CoA:acetate CoA-transferase: BAMEG_2730.
* Acetyl-CoA => Malonyl-CoA. ATP + Acetyl-CoA + HCO3- <=> ADP + Orthophosphate + Malonyl-CoA (R00742, EC 6.4.1.2). Catalysed by acetyl-CoA carboxylase, biotin carboxylase subunit: accC (BAMEG_4443), BAMEG_2052; acetyl-CoA carboxylase carboxyl transferase subunit alpha: accA (BAMEG_4876); acetyl-CoA carboxylase carboxyl transferase subunit beta: accD (BAMEG_4877); acetyl-CoA carboxylase biotin carboxyl carrier protein: accB (BAMEG_4444), BAMEG_2051.
* Acetyl-CoA => alpha-Isopropylmalate. alpha-Isopropylmalate + CoA <=> Acetyl-CoA + 3-Methyl-2-oxobutanoic acid + H2O (R01213, EC 2.3.3.13). Catalysed by 2-isopropylmalate synthase: leuA (BAMEG_3175).
* (R)-Lactate => Pyruvate. (R)-Lactate + 2 Ferricytochrome c <=> Pyruvate + 2 Ferrocytochrome c + 2 H+ (R00197, EC 1.1.2.4). Catalysed by D-lactate dehydrogenase (cytochrome): BAMEG_1057.
* Oxaloacetate <=> Phosphoenolpyruvate. ATP + Oxaloacetate <=> ADP + Phosphoenolpyruvate + CO2 (R00341, EC 4.1.1.49). Catalysed by phosphoenolpyruvate carboxykinase (ATP): pckA (BAMEG_5056).
* Phosphoenolpyruvate => Pyruvate. Nucleoside triphosphate + Pyruvate <=> NDP + Phosphoenolpyruvate (R02320, EC 2.7.1.40). Catalysed by pyruvate kinase: pyk, pykA1.
* (S)-Malate <=> Fumarate. (S)-Malate <=> Fumarate + H2O (R01082, EC 4.2.1.2). Catalysed by fumarate hydratase, class I: fumA (BAMEG_0494); fumarate hydratase, class II: fumC (BAMEG_2822).
* (S)-Malate <=> Oxaloacetate. (S)-Malate + FAD <=> Oxaloacetate + FADH2 (R01257, EC 1.1.5.4). Catalysed by malate dehydrogenase (quinone): mqo (BAMEG_1631).
* (S)-Lactate <=> Pyruvate. (S)-Lactate + NAD+ <=> Pyruvate + NADH + H+ (R00703, EC 1.1.1.27). Catalysed by L-lactate dehydrogenase: ldh1 (BAMEG_2667), ldh2 (BAMEG_5157), ldh3 (BAMEG_5294).
* Acetaldehyde <=> Acetyl-CoA. Acetaldehyde + CoA + NAD+ <=> Acetyl-CoA + NADH + H+ (R00228, EC 1.2.1.10). Catalysed by acetaldehyde dehydrogenase / alcohol dehydrogenase: BAMEG_4636.
* Acetaldehyde <=> Acetate. Acetaldehyde + NAD+ + H2O <=> Acetate + NADH + H+ (R00710, EC 1.2.1.3). Catalysed by aldehyde dehydrogenase (NAD+): dhaS (BAMEG_1021), BAMEG_3300, BAMEG_1765.
* Ethanol <=> Acetaldehyde. Ethanol + NAD+ <=> Acetaldehyde + NADH + H+ (R00754, EC 1.1.1.1). Catalysed by alcohol dehydrogenase: BAMEG_1066, BAMEG_2009, BAMEG_2374; S-(hydroxymethyl)glutathione dehydrogenase / alcohol dehydrogenase: BAMEG_1479; acetaldehyde dehydrogenase / alcohol dehydrogenase: BAMEG_4636; alcohol dehydrogenase, propanol-preferring: BAMEG_2328.
* (R)-S-Lactoylglutathione => (R)-Lactate. (R)-S-Lactoylglutathione + H2O <=> Glutathione + (R)-Lactate (R01736, EC 3.1.2.6). Catalysed by hydroxyacylglutathione hydrolase: BAMEG_2061, BAMEG_4521.
* Methylglyoxal <=> (S)-Lactaldehyde. (S)-Lactaldehyde + NADP+ <=> Methylglyoxal + NADPH + H+ (R02260, EC 1.1.1.283). Catalysed by methylglyoxal/glyoxal reductase: BAMEG_4358, BAMEG_1183, BAMEG_0230, BAMEG_5360.
* (R)-S-Lactoylglutathione <=> Methylglyoxal. (R)-S-Lactoylglutathione <=> Glutathione + Methylglyoxal (R02530, EC 4.4.1.5). Catalysed by lactoylglutathione lyase: BAMEG_1227, BAMEG_1403, BAMEG_1594, BAMEG_2480, BAMEG_5502.

[Other genes on the map]
* BAMEG_5192: D-isomer specific 2-hydroxyacid dehydrogenase family protein [K00090; EC 1.1.1.79, 1.1.1.81, 1.1.1.215]

[Modules complete in this genome]
* Phosphate acetyltransferase-acetate kinase pathway, acetyl-CoA => acetate (M00579)
* Pyruvate oxidation, pyruvate => acetyl-CoA (M00307)
